One subsystem of GCF_027695885.1 (pascalaldo/bigg_models_data), a genome-scale metabolic model of an organism or community that the file does not name: 7 reactions and 15 genes.
The model file names no subsystems; reactions are grouped by the subsystem or pathway that their identifiers have in BiGG, VMH, KEGG or MetaCyc, so a group may be only a fragment of its pathway.

reaction | equation | compartment | EC | gene rule | PMID
ATP synthase (four protons for one ATP) (periplasm) | ADP [cytosol] + 4 H+ [periplasm] + Phosphate [cytosol] <=> ATP [cytosol] + H2O [cytosol] + 3 H+ [cytosol] | several | 3.6.3.14 | CLOINNGCF_027695885_03575 or (CLOINNGCF_027695885_03570 and CLOINNGCF_027695885_03575) | -
Calcium transport via ABC system | ATP [cytosol] + Calcium [extracellular space] + H2O [cytosol] => ADP [cytosol] + Calcium [cytosol] + H+ [cytosol] + Phosphate [cytosol] | several | 3.6.3.8 | CLOINNGCF_027695885_04315 or CLOINNGCF_027695885_22115 | -
Nitrite Reductase (NADH) | 5 H+ + 3 NADH + Nitrite => 2 H2O + 3 NAD+ + Ammonium | cytosol | 1.7.1.15, 1.7.1.4 | CLOINNGCF_027695885_06855 or CLOINNGCF_027695885_19775 | -
Quinol monooxygenase (Ubiquinol-8) | 2 O2 + Ubiquinol-8 => 2 H+ + 2 Superoxide anion + Ubiquinone-8 | cytosol | - | - | -
Thioredoxin reductase (NADPH) | H+ + NADPH + Oxidized thioredoxin => NADP+ + Reduced thioredoxin | cytosol | 1.6.4.5, 1.8.1.9 | CLOINNGCF_027695885_00770 or CLOINNGCF_027695885_03145 or CLOINNGCF_027695885_11145 or CLOINNGCF_027695885_11150 or CLOINNGCF_027695885_12725 or CLOINNGCF_027695885_17495 or CLOINNGCF_027695885_17500 | -
Cytochrome oxidase bd (menaquinol-8: 2 protons) (periplasm) | 2 H+ [cytosol] + Menaquinol 8 [cytosol] + 0.5 O2 [cytosol] => H2O [cytosol] + 2 H+ [periplasm] + Menaquinone 8 [cytosol] | several | - | CLOINNGCF_027695885_17415 | -
NADPH Quinone Reductase (Menaquinone-8) | H+ + Menaquinone 8 + NADPH => Menaquinol 8 + NADP+ | cytosol | - | CLOINNGCF_027695885_07220 | -

Subsystem: Oxidative Phosphorylation